Cardiolipin Biosynthesis CL(16:0/16:0/22:6(4Z,7Z,10Z,13Z,16Z,19Z)/18:0) (SMP0068496, PW069509)

Organism: Mus musculus
Category: Metabolic

Summary
Cardiolipin (CL) is an important component of the inner mitochondrial membrane where it constitutes about 20% of the total lipid composition. It is essential for the optimal function of numerous enzymes that are involved in mitochondrial energy metabolism (Wikipedia). Cardiolipin biosynthesis occurs mainly in the mitochondria, but there also exists an alternative synthesis route for CDP-diacylglycerol that takes place in the endoplasmic reticulum. This second route may supplement this pathway. All membrane-localized enzymes are coloured dark green in the image. First, dihydroxyacetone phosphate (or glycerone phosphate) from glycolysis is used by the cytosolic enzyme glycerol-3-phosphate dehydrogenase [NAD(+)] to synthesize sn-glycerol 3-phosphate. Second, the mitochondrial outer membrane enzyme glycerol-3-phosphate acyltransferase esterifies an acyl-group to the sn-1 position of sn-glycerol 3-phosphate to form 1-acyl-sn-glycerol 3-phosphate (lysophosphatidic acid or LPA). Third, the enzyme 1-acyl-sn-glycerol-3-phosphate acyltransferase converts LPA into phosphatidic acid (PA or 1,2-diacyl-sn-glycerol 3-phosphate) by esterifying an acyl-group to the sn-2 position of the glycerol backbone. PA is then transferred to the inner mitochondrial membrane to continue cardiolipin synthesis. Fourth, magnesium-dependent phosphatidate cytidylyltransferase catalyzes the conversion of PA into CDP-diacylglycerol. Fifth, CDP-diacylglycerol--glycerol-3-phosphate 3-phosphatidyltransferase synthesizes phosphatidylglycerophosphate (PGP). Sixth, phosphatidylglycerophosphatase and protein-tyrosine phosphatase dephosphorylates PGP to form phosphatidylglycerol (PG). Last, cardiolipin synthase catalyzes the synthesis of cardiolipin by transferring a phosphatidyl group from a second CDP-diacylglycerol to PG. It requires a divalent metal cation cofactor.

Reactions
1. NADH + Dihydroxyacetone phosphate + Hydrogen Ion => NAD + Glycerol 3-phosphate; catalysed by Glycerol-3-phosphate dehydrogenase [NAD(+)], cytoplasmic (Gpd1)
2. Palmityl-CoA + Glycerol 3-phosphate => Coenzyme A + LPA(16:0/0:0); catalysed by Glycerol-3-phosphate acyltransferase 1, mitochondrial (Gpam)
3. Palmityl-CoA + LPA(16:0/0:0) => Coenzyme A + PA(16:0/16:0); catalysed by 1-acyl-sn-glycerol-3-phosphate acyltransferase epsilon (Agpat5)
4. Transport: PA(16:0/16:0) [Mitochondrial Outer Membrane] => PA(16:0/16:0) [Mitochondrial Inner Membrane]
5. Cytidine triphosphate + PA(16:0/16:0) => Pyrophosphate + CDP-DG(16:0/16:0); catalysed by Phosphatidate cytidylyltransferase 2 (Cds2); EC 2.7.7.41
6. Glycerol 3-phosphate + CDP-DG(16:0/16:0) => Cytidine monophosphate + PGP(16:0/16:0); catalysed by CDP-diacylglycerol--glycerol-3-phosphate 3-phosphatidyltransferase, mitochondrial (Pgs1); EC 2.7.8.5
7. Water + PGP(16:0/16:0) => PG(16:0/16:0) + Phosphate; catalysed by Phosphatidylglycerophosphatase and protein-tyrosine phosphatase 1 (Ptpmt1)
8. PG(16:0/16:0) + CDP-DG(22:6(4Z,7Z,10Z,13Z,16Z,19Z)/18:0) => Cytidine monophosphate + CL(16:0/16:0/22:6(4Z,7Z,10Z,13Z,16Z,19Z)/18:0); catalysed by Cardiolipin synthase (CMP-forming) (Crls1)

Linked pathways
Glycolysis via Dihydroxyacetone phosphate

Proteins
Glycerol-3-phosphate acyltransferase 1, mitochondrial (Gpam, Q61586); Phosphatidylglycerophosphatase and protein-tyrosine phosphatase 1 (Ptpmt1, Q66GT5); CDP-diacylglycerol--glycerol-3-phosphate 3-phosphatidyltransferase, mitochondrial (Pgs1, Q8BHF7); Phosphatidate cytidylyltransferase 2 (Cds2, Q99L43); 1-acyl-sn-glycerol-3-phosphate acyltransferase epsilon (Agpat5, Q9D1E8); Cardiolipin synthase (CMP-forming) (Crls1, Q80ZM8); Glycerol-3-phosphate dehydrogenase [NAD(+)], cytoplasmic (Gpd1, P13707)

Metabolites
CDP-DG(16:0/16:0); CDP-DG(22:6(4Z,7Z,10Z,13Z,16Z,19Z)/18:0); CL(16:0/16:0/22:6(4Z,7Z,10Z,13Z,16Z,19Z)/18:0); Coenzyme A; Cytidine monophosphate; Cytidine triphosphate; Dihydroxyacetone phosphate; Glycerol 3-phosphate; Hydrogen Ion; LPA(16:0/0:0); NAD; NADH; PA(16:0/16:0); PG(16:0/16:0); PGP(16:0/16:0); Palmityl-CoA; Phosphate; Pyrophosphate; Water